GCA_013304445.1 (dienerlab/2026_strain_course): FUCDEGRA-NP
Organism: an organism or community that the file does not name
4 reactions and 2 genes.

reaction | equation | compartment | EC | gene rule | PMID
rxn01305_c0: 1,2-Ethanediol:NAD+ oxidoreductase | NAD + 1,2-Ethanediol <=> H+ + NADH + Glycolaldehyde | cytosol | 1.1.1.77 | JAAITA010000003_1_87 or JAAITA010000025_1_12 | -
rxn01615_c0: Propane-1,2-diol:NAD+ oxidoreductase | NAD + 1,2-Propanediol <=> H+ + NADH + L-Lactaldehyde | cytosol | 1.1.1.77 | JAAITA010000003_1_87 or JAAITA010000025_1_12 | -
rxn15317_c0: (S)-Propane-1,2-diol:NAD+ oxidoreductase | NAD + (2S)-propane-1,2-diol <=> H+ + NADH + L-Lactaldehyde | cytosol | 1.1.1.77 | JAAITA010000003_1_87 or JAAITA010000025_1_12 | -
rxn02209_c0: (R)-Propane-1,2-diol:NAD+ oxidoreductase | NAD + (R)-1,2-Propanediol <=> H+ + NADH + D-Lactaldehyde | cytosol | 1.1.1.77 | JAAITA010000003_1_87 or JAAITA010000025_1_12 | -

Genes: JAAITA010000003_1_87, JAAITA010000025_1_12